Pathway: Ribosome - Escherichia coli K-12 C3026
KEGG pathway ecoc03010
Organism: Escherichia coli K-12 C3026 (Prokaryotes > Bacteria > Enterobacteria > Escherichia)
Derived from the reference map by orthology, which does not show that the pathway is active here.
Class: Genetic Information Processing > Translation

## Genes
- rplJ (C3026_21525): large subunit ribosomal protein L10 [K02864]
- rplQ (C3026_17910): large subunit ribosomal protein L17 [K02879]
- rplT (C3026_09820): large subunit ribosomal protein L20 [K02887]
- rplU (C3026_17345): large subunit ribosomal protein L21 [K02888]
- rplV (C3026_18015): large subunit ribosomal protein L22 [K02890]
- rplW (C3026_18030): large subunit ribosomal protein L23 [K02892]
- rplX (C3026_17985): large subunit ribosomal protein L24 [K02895]
- rpmA (C3026_17340): large subunit ribosomal protein L27 [K02899]
- rpmB (C3026_19710): large subunit ribosomal protein L28 [K02902]
- rpmD (C3026_17950): large subunit ribosomal protein L30 [K02907]
- C3026_01450: 50S ribosomal protein L31 [K02909]
- rpmF (C3026_06590): large subunit ribosomal protein L32 [K02911]
- rpmG (C3026_19705): large subunit ribosomal protein L33 [K02913]
- rpmH (C3026_20075): large subunit ribosomal protein L34 [K02914]
- rpmJ (C3026_01445): 50S ribosomal protein L36 [K02919]
- rplD (C3026_18035): large subunit ribosomal protein L4 [K02926]
- C3026_17965: 50S ribosomal protein L6 [K02933]
- rplL (C3026_21530): large subunit ribosomal protein L7/L12 [K02935]
- rplI (C3026_22705): large subunit ribosomal protein L9 [K02939]
- rpsA (C3026_05615): small subunit ribosomal protein S1 [K02945]
- rpsN (C3026_17975): small subunit ribosomal protein S14 [K02954]
- C3026_17995: 30S ribosomal protein S17 [K02961]
- rpsR (C3026_22700): small subunit ribosomal protein S18 [K02963]
- rpsB (C3026_00770): small subunit ribosomal protein S2 [K02967]
- rpsT (C3026_00110): small subunit ribosomal protein S20 [K02968]
- rpsU (C3026_16745): small subunit ribosomal protein S21 [K02970]
- C3026_18010: 30S ribosomal protein S3 [K02982]
- rpsF (C3026_22690): small subunit ribosomal protein S6 [K02990]
- C3026_17970: 30S ribosomal protein S8 [K02994]
- C3026_17575: 30S ribosomal protein S9 [K02996]
